# Biosynthesis of secondary metabolites - Bradyrhizobium yuanmingense CB1024
KEGG pathway byu01110
Organism: Bradyrhizobium yuanmingense CB1024 (Prokaryotes > Bacteria > Alphaproteobacteria > Hyphomicrobiales)
Genes are placed on KEGG's reference pathway by orthology. The organism may not use every step.
Only part of this genome's gene assignments is listed here.
Class: Pathway map

Trehalose biosynthesis, D-glucose-1P => trehalose (module M00565, complete in this genome):
(1) D-Glucose 1-phosphate <=> ADP-glucose. ATP + D-Glucose 1-phosphate <=> Diphosphate + ADP-glucose (R00948, EC 2.7.7.27). Catalysed by glucose-1-phosphate adenylyltransferase: glgC (N2605_06425).
(2) ADP-glucose <=> Amylose. ADP-glucose + Amylose <=> ADP + Amylose (R02421, EC 2.4.1.21). Catalysed by starch synthase: glgA (N2605_06420), glgA (N2605_09535).
(3) Amylose <=> Starch. Reaction R02110.
(4) Starch <=> Maltodextrin. Reaction R11261.
(5) Maltodextrin <=> 1-alpha-D-[(1->4)-alpha-D-Glucosyl](n-1)-alpha-D-glucopyranoside (R01824, EC 5.4.99.15). Catalysed by (1->4)-alpha-D-glucan 1-alpha-D-glucosylmutase: treY (N2605_07485).
(6) 1-alpha-D-[(1->4)-alpha-D-Glucosyl](n-1)-alpha-D-glucopyranoside <=> alpha,alpha-Trehalose. 1-alpha-D-[(1->4)-alpha-D-Glucosyl](n-1)-alpha-D-glucopyranoside + H2O <=> alpha,alpha-Trehalose + Maltodextrin (R11256, EC 3.2.1.141). Catalysed by maltooligosyltrehalose trehalohydrolase: treZ (N2605_07490).

Heme biosynthesis, plants and bacteria, glutamate => heme (module M00121, partly present):
(1) L-Glutamate <=> L-Glutamyl-tRNA(Glu). tRNA(Glu) + L-Glutamate + ATP <=> L-Glutamyl-tRNA(Glu) + Diphosphate + AMP (R05578, EC 6.1.1.17). Catalysed by glutamyl-tRNA synthetase: gltX (N2605_18300).
(2) L-Glutamyl-tRNA(Glu) <=> (S)-4-Amino-5-oxopentanoate. Reaction R04109.
(3) (S)-4-Amino-5-oxopentanoate <=> 5-Aminolevulinate. Reaction R02272.
(4) 5-Aminolevulinate <=> Porphobilinogen. 2 5-Aminolevulinate <=> Porphobilinogen + 2 H2O (R00036, EC 4.2.1.24). Catalysed by porphobilinogen synthase: hemB (N2605_19220).
(5) Porphobilinogen <=> Hydroxymethylbilane. 4 Porphobilinogen + H2O <=> Hydroxymethylbilane + 4 Ammonia (R00084, EC 2.5.1.61). Catalysed by hydroxymethylbilane synthase: hemC (N2605_05165).
(6) Hydroxymethylbilane <=> Uroporphyrinogen III. Reaction R03165.
(7) Uroporphyrinogen III <=> Coproporphyrinogen III. Uroporphyrinogen III <=> Coproporphyrinogen III + 4 CO2 (R03197, EC 4.1.1.37). Catalysed by uroporphyrinogen decarboxylase: hemE (N2605_05170).
(8) Coproporphyrinogen III <=> Protoporphyrinogen IX. Coproporphyrinogen III + Oxygen <=> Protoporphyrinogen IX + 2 CO2 + 2 H2O (R03220, EC 1.3.3.3). Catalysed by coproporphyrinogen III oxidase: hemF (N2605_05595). Alternatively: Coproporphyrinogen III + 2 S-Adenosyl-L-methionine <=> Protoporphyrinogen IX + 2 CO2 + 2 L-Methionine + 2 5'-Deoxyadenosine (R06895, EC 1.3.98.3). Catalysed by oxygen-independent coproporphyrinogen III oxidase: hemN (N2605_25600), hemN (N2605_28745).
(9) Protoporphyrinogen IX => Protoporphyrin. Reaction R03222 or R09489 or R12605.
(10) Protoporphyrin <=> Heme. Reaction R00310.

Siroheme biosynthesis, glutamyl-tRNA => siroheme (module M00846, partly present):
(1) L-Glutamyl-tRNA(Glu) <=> (S)-4-Amino-5-oxopentanoate. Reaction R04109.
(2) (S)-4-Amino-5-oxopentanoate <=> 5-Aminolevulinate. Reaction R02272.
(3) 5-Aminolevulinate <=> Porphobilinogen. Reaction R00036 (hemB), as in step 4 of module M00121.
(4) Porphobilinogen <=> Hydroxymethylbilane. Reaction R00084 (hemC), as in step 5 of module M00121.
(5) Hydroxymethylbilane <=> Uroporphyrinogen III. Reaction R03165.
(6) Uroporphyrinogen III <=> Precorrin 2. 2 S-Adenosyl-L-methionine + Uroporphyrinogen III <=> 2 S-Adenosyl-L-homocysteine + Precorrin 2 (R03194, EC 2.1.1.107). Catalysed by uroporphyrin-III C-methyltransferase / precorrin-2 dehydrogenase / sirohydrochlorin ferrochelatase: cysG (N2605_29700).
(7) Precorrin 2 <=> Sirohydrochlorin. Precorrin 2 + NAD+ <=> Sirohydrochlorin + NADH + H+ (R03947, EC 1.3.1.76). Catalysed by uroporphyrin-III C-methyltransferase / precorrin-2 dehydrogenase / sirohydrochlorin ferrochelatase: cysG.
(8) Sirohydrochlorin <=> Siroheme. Siroheme + 2 H+ <=> Fe2+ + Sirohydrochlorin (R02864, EC 4.99.1.4). Catalysed by uroporphyrin-III C-methyltransferase / precorrin-2 dehydrogenase / sirohydrochlorin ferrochelatase: cysG.

Ornithine-ammonia cycle (module M00978, partly present):
(1) Ammonia <=> L-Glutamine. Reaction R00253.
(2) L-Glutamine <=> Carbamoyl phosphate. 2 ATP + L-Glutamine + HCO3- + H2O <=> 2 ADP + Orthophosphate + L-Glutamate + Carbamoyl phosphate (R00575, EC 6.3.5.5). Catalysed by carbamoyl-phosphate synthase large subunit: carB (N2605_03060); carbamoyl-phosphate synthase small subunit: carA (N2605_03080).
(3) Carbamoyl phosphate <=> L-Citrulline. Carbamoyl phosphate + L-Ornithine <=> Orthophosphate + L-Citrulline (R01398, EC 2.1.3.3). Catalysed by ornithine carbamoyltransferase: argF (N2605_32535).
(4) L-Citrulline <=> N-(L-Arginino)succinate. ATP + L-Citrulline + L-Aspartate <=> AMP + Diphosphate + N-(L-Arginino)succinate (R01954, EC 6.3.4.5). Catalysed by argininosuccinate synthase: argG (N2605_34100).
(5) N-(L-Arginino)succinate <=> L-Arginine. N-(L-Arginino)succinate <=> Fumarate + L-Arginine (R01086, EC 4.3.2.1). Catalysed by argininosuccinate lyase: argH (N2605_31760).
(6) L-Arginine <=> CO2 + Ammonia. Reaction R13308.

Further reactions:
- Pyruvate <=> (S)-2-Acetolactate. (S)-2-Acetolactate + CO2 <=> 2 Pyruvate (R00226, EC 2.2.1.6). Catalysed by acetolactate synthase I/III small subunit: ilvN (N2605_06255).
- 2-Oxobutanoate <=> (S)-2-Aceto-2-hydroxybutanoate. Pyruvate + 2-Oxobutanoate <=> (S)-2-Aceto-2-hydroxybutanoate + CO2 (R08648, EC 2.2.1.6). Catalysed by acetolactate synthase I/III small subunit: ilvN.
- 3-(Imidazol-4-yl)-2-oxopropyl phosphate <=> L-Histidinol phosphate. L-Histidinol phosphate + 2-Oxoglutarate <=> 3-(Imidazol-4-yl)-2-oxopropyl phosphate + L-Glutamate (R03243, EC 2.6.1.9). Catalysed by histidinol-phosphate aminotransferase: hisC (N2605_31685).
- L-Histidinol phosphate <=> L-Histidinol. L-Histidinol phosphate + H2O <=> L-Histidinol + Orthophosphate (R03013, EC 3.1.3.15). Catalysed by histidinol-phosphatase: hisN (N2605_30285).
- L-Histidinol <=> L-Histidinal. L-Histidinol + NAD+ <=> L-Histidinal + NADH + H+ (R03012, EC 1.1.1.23). Catalysed by histidinol dehydrogenase: hisD (N2605_02090).
- L-Histidinal <=> L-Histidine. L-Histidinal + H2O + NAD+ <=> L-Histidine + NADH + H+ (R01163, EC 1.1.1.23). Catalysed by histidinol dehydrogenase: hisD.
- Glyoxylate + L-Glutamate <=> 2-Oxoglutarate + Glycine. Glycine + 2-Oxoglutarate <=> Glyoxylate + L-Glutamate (R00372, EC 2.6.1.44). Catalysed by alanine-glyoxylate transaminase / serine-glyoxylate transaminase / serine-pyruvate transaminase: N2605_36140.
- L-Serine + Glyoxylate <=> Hydroxypyruvate + Glycine (R00588, EC 2.6.1.45). Catalysed by alanine-glyoxylate transaminase / serine-glyoxylate transaminase / serine-pyruvate transaminase: N2605_36140.
- Glycine <=> Ammonia. Glycine + Tetrahydrofolate + NAD+ <=> 5,10-Methylenetetrahydrofolate + Ammonia + CO2 + NADH + H+ (R01221, EC 1.4.1.27). Catalysed by dihydrolipoyl dehydrogenase: lpdA (N2605_18080), lpdA (N2605_35785); glycine cleavage system T protein (aminomethyltransferase): gcvT (N2605_22485).
- GTP <=> 2,5-Diamino-6-(5-phospho-D-ribosylamino)pyrimidin-4(3H)-one. GTP + 4 H2O <=> Formate + 2,5-Diamino-6-(5-phospho-D-ribosylamino)pyrimidin-4(3H)-one + 2 Orthophosphate (R00425, EC 3.5.4.25). Catalysed by 3,4-dihydroxy 2-butanone 4-phosphate synthase / GTP cyclohydrolase II: ribB (N2605_08800).
- D-Ribulose 5-phosphate <=> L-3,4-Dihydroxybutan-2-one 4-phosphate. D-Ribulose 5-phosphate <=> L-3,4-Dihydroxybutan-2-one 4-phosphate + Formate (R07281, EC 4.1.99.12). Catalysed by 3,4-dihydroxy 2-butanone 4-phosphate synthase / GTP cyclohydrolase II: ribB.
- 2-Polyprenyl-6-hydroxyphenol <=> 2-Polyprenyl-6-methoxyphenol. 2-Polyprenyl-6-hydroxyphenol + S-Adenosyl-L-methionine <=> 2-Polyprenyl-6-methoxyphenol + S-Adenosyl-L-homocysteine (R08769, EC 2.1.1.222). Catalysed by 2-polyprenyl-6-hydroxyphenyl methylase / 3-demethylubiquinone-9 3-methyltransferase: ubiG (N2605_00450).
- 3-Demethylubiquinol <=> Ubiquinol. S-Adenosyl-L-methionine + 3-Demethylubiquinol <=> S-Adenosyl-L-homocysteine + Ubiquinol (R12657, EC 2.1.1.64). Catalysed by 2-polyprenyl-6-hydroxyphenyl methylase / 3-demethylubiquinone-9 3-methyltransferase: ubiG.
- 1-Deoxy-D-xylulose 5-phosphate <=> 2-C-Methyl-D-erythritol 4-phosphate. 2-C-Methyl-D-erythritol 4-phosphate + NADP+ <=> 1-Deoxy-D-xylulose 5-phosphate + NADPH + H+ (R05688, EC 1.1.1.267). Catalysed by 1-deoxy-D-xylulose-5-phosphate reductoisomerase: dxr (N2605_18415).
- 2-C-Methyl-D-erythritol 2,4-cyclodiphosphate <=> 1-Hydroxy-2-methyl-2-butenyl 4-diphosphate. 2-C-Methyl-D-erythritol 2,4-cyclodiphosphate + 2 Reduced ferredoxin <=> 1-Hydroxy-2-methyl-2-butenyl 4-diphosphate + H2O + 2 Oxidized ferredoxin (R08689, EC 1.17.7.1). Catalysed by (E)-4-hydroxy-3-methylbut-2-enyl-diphosphate synthase: ispG (N2605_33410).
- 2-C-Methyl-D-erythritol 2,4-cyclodiphosphate <=> 1-Hydroxy-2-methyl-2-butenyl 4-diphosphate. 1-Hydroxy-2-methyl-2-butenyl 4-diphosphate + H2O + Oxidized flavodoxin <=> 2-C-Methyl-D-erythritol 2,4-cyclodiphosphate + Reduced flavodoxin (R10859, EC 1.17.7.3). Catalysed by (E)-4-hydroxy-3-methylbut-2-enyl-diphosphate synthase: ispG.
- Glycine <=> 5-Aminolevulinate. Succinyl-CoA + Glycine <=> 5-Aminolevulinate + CoA + CO2 (R00830, EC 2.3.1.37). Catalysed by 5-aminolevulinate synthase: hemA (N2605_32090).
- L-Methionine <=> S-Adenosyl-L-methionine. Orthophosphate + Diphosphate + S-Adenosyl-L-methionine <=> ATP + L-Methionine + H2O (R00177, EC 2.5.1.6). Catalysed by S-adenosylmethionine synthetase: metK (N2605_23350).
- (2S,4S)-4-Hydroxy-2,3,4,5-tetrahydrodipicolinate <=> 2,3,4,5-Tetrahydrodipicolinate. 2,3,4,5-Tetrahydrodipicolinate + NAD+ + H2O <=> (2S,4S)-4-Hydroxy-2,3,4,5-tetrahydrodipicolinate + NADH + H+ (R04198, EC 1.17.1.8). Catalysed by 4-hydroxy-tetrahydrodipicolinate reductase: dapB (N2605_34895).
- (2S,4S)-4-Hydroxy-2,3,4,5-tetrahydrodipicolinate <=> 2,3,4,5-Tetrahydrodipicolinate. 2,3,4,5-Tetrahydrodipicolinate + NADP+ + H2O <=> (2S,4S)-4-Hydroxy-2,3,4,5-tetrahydrodipicolinate + NADPH + H+ (R04199, EC 1.17.1.8). Catalysed by 4-hydroxy-tetrahydrodipicolinate reductase: dapB.
- LL-2,6-Diaminoheptanedioate <=> meso-2,6-Diaminoheptanedioate (R02735, EC 5.1.1.7). Catalysed by diaminopimelate epimerase: dapF (N2605_35640).
- 2-Dehydro-3-deoxy-D-arabino-heptonate 7-phosphate <=> 3-Dehydroquinate. 2-Dehydro-3-deoxy-D-arabino-heptonate 7-phosphate <=> 3-Dehydroquinate + Orthophosphate (R03083, EC 4.2.3.4). Catalysed by 3-dehydroquinate synthase: aroB (N2605_00480).
- 3-Dehydroquinate <=> 3-Dehydroshikimate. 3-Dehydroquinate <=> 3-Dehydroshikimate + H2O (R03084, EC 4.2.1.10). Catalysed by 3-dehydroquinate dehydratase II: aroQ (N2605_15585), aroQ (N2605_32085).
- Phosphoenolpyruvate <=> 3-Phosphonopyruvate (R00661, EC 5.4.2.9). Catalysed by phosphoenolpyruvate phosphomutase: aepX (N2605_25730).
- L-Serine <=> O-Acetyl-L-serine. L-Serine + Acetyl-CoA <=> O-Acetyl-L-serine + CoA (R00586, EC 2.3.1.30). Catalysed by serine O-acetyltransferase: cysE (N2605_21655).
- (R)-Pantoate + beta-Alanine <=> Pantothenate. ATP + (R)-Pantoate + beta-Alanine <=> AMP + Diphosphate + Pantothenate (R02473, EC 6.3.2.1). Catalysed by pantoate--beta-alanine ligase: panC (N2605_19785).
- Phenylpyruvate <=> L-Phenylalanine. L-Phenylalanine + 2-Oxoglutarate <=> Phenylpyruvate + L-Glutamate (R00694, EC 2.6.1.9). Catalysed by histidinol-phosphate aminotransferase: hisC.
- alpha-Isopropylmalate <=> 2-Isopropylmaleate. alpha-Isopropylmalate <=> 2-Isopropylmaleate + H2O (R03968, EC 4.2.1.33). Catalysed by 3-isopropylmalate/(R)-2-methylmalate dehydratase small subunit: leuD (N2605_35565).
- (2R,3S)-3-Isopropylmalate <=> 2-Isopropylmaleate. (2R,3S)-3-Isopropylmalate <=> 2-Isopropylmaleate + H2O (R04001, EC 4.2.1.33). Catalysed by 3-isopropylmalate/(R)-2-methylmalate dehydratase small subunit: leuD.
- Acetyl-CoA <=> Malonyl-CoA. ATP + Acetyl-CoA + HCO3- <=> ADP + Orthophosphate + Malonyl-CoA (R00742, EC 6.4.1.2). Catalysed by acetyl-CoA carboxylase, biotin carboxylase subunit: accC (N2605_15575); acetyl-CoA carboxylase carboxyl transferase subunit beta: accD (N2605_35255).
- Malonyl-CoA <=> Dodecanoyl-[acyl-carrier protein]. Malonyl-CoA + Acetyl-CoA <=> Dodecanoyl-[acyl-carrier protein] (R11671). Catalysed by 3-oxoacyl-[acyl-carrier protein] reductase: N2605_31320; enoyl-[acyl-carrier protein] reductase I: fabI (N2605_08875), fabI (N2605_16760), fabI (N2605_35385).
- Pyruvate <=> Phosphoenolpyruvate. ATP + Pyruvate <=> ADP + Phosphoenolpyruvate (R00200, EC 2.7.1.40). Catalysed by pyruvate kinase: pyk (N2605_28985).
- Pyruvate <=> Acetyl-CoA. Pyruvate + CoA + NAD+ <=> Acetyl-CoA + CO2 + NADH + H+ (R00209, EC 1.2.1.104). Catalysed by dihydrolipoyl dehydrogenase: lpdA.
- Sinapyl alcohol <=> Syringyl lignin (R03919, EC 1.11.1.21). Catalysed by catalase-peroxidase: katG (N2605_35410).
- L-Tyrosine <=> 3-(4-Hydroxyphenyl)pyruvate. L-Tyrosine + 2-Oxoglutarate <=> 3-(4-Hydroxyphenyl)pyruvate + L-Glutamate (R00734, EC 2.6.1.9). Catalysed by histidinol-phosphate aminotransferase: hisC.
- Coniferyl alcohol <=> Guaiacyl lignin (R02596, EC 1.11.1.21). Catalysed by catalase-peroxidase: katG.
- 4-Coumaryl alcohol <=> p-Hydroxyphenyl lignin (R04007, EC 1.11.1.21). Catalysed by catalase-peroxidase: katG.
- Menaquinone <=> Menaquinol. Menaquinone + H+ + NADH <=> Menaquinol + NAD+ (R02964, EC 1.6.5.2). Catalysed by NAD(P)H dehydrogenase (quinone): wrbA (N2605_22455), wrbA (N2605_30950).
- Phylloquinol <=> Phylloquinone. Phylloquinone + NADH + H+ <=> Phylloquinol + NAD+ (R03816, EC 1.6.5.2). Catalysed by NAD(P)H dehydrogenase (quinone): wrbA.
- 2-Oxoglutarate <=> Succinyl-CoA. 2-Oxoglutarate + CoA + NAD+ <=> Succinyl-CoA + CO2 + NADH + H+ (R08549, EC 1.2.1.105). Catalysed by dihydrolipoyl dehydrogenase: lpdA; 2-oxoglutarate dehydrogenase E2 component (dihydrolipoamide succinyltransferase): odhB (N2605_35770).
- L-Glutamate <=> 2-Oxoglutarate. 2 L-Glutamate + NADP+ <=> L-Glutamine + 2-Oxoglutarate + NADPH + H+ (R00114, EC 1.4.1.13). Catalysed by glutamate synthase (NADPH) large chain: gltB (N2605_30340).
- L-Glutamate <=> L-Glutamyl 5-phosphate. ATP + L-Glutamate <=> ADP + L-Glutamyl 5-phosphate (R00239, EC 2.7.2.11). Catalysed by glutamate 5-kinase: proB (N2605_35885).
- N-Acetyl-L-glutamate <=> N-Acetyl-L-glutamate 5-phosphate. ATP + N-Acetyl-L-glutamate <=> ADP + N-Acetyl-L-glutamate 5-phosphate (R02649, EC 2.7.2.8). Catalysed by acetylglutamate kinase: argB (N2605_01505).
- Uroporphyrinogen I <=> Coproporphyrinogen I. Uroporphyrinogen I <=> Coproporphyrinogen I + 4 CO2 (R04972, EC 4.1.1.37). Catalysed by uroporphyrinogen decarboxylase: hemE.
- L-Serine <=> O-Phospho-L-serine. O-Phospho-L-serine + H2O <=> L-Serine + Orthophosphate (R00582, EC 3.1.3.3). Catalysed by phosphoserine phosphatase: serB (N2605_06235).
- L-Cystathionine <=> L-Homocysteine. L-Cystathionine + H2O <=> L-Homocysteine + Ammonia + Pyruvate (R01286, EC 4.4.1.13). Catalysed by cysteine-S-conjugate beta-lyase: metC (N2605_16485).
- 2-Phospho-D-glycerate <=> 3-Phospho-D-glycerate (R01518, EC 5.4.2.11). Catalysed by 2,3-bisphosphoglycerate-dependent phosphoglycerate mutase: N2605_34900.
- Ammonia <=> L-Glutamine. L-Glutamine + H2O <=> L-Glutamate + Ammonia (R00256, EC 6.3.5.5). Catalysed by carbamoyl-phosphate synthase large subunit: carB; carbamoyl-phosphate synthase small subunit: carA.
- L-Proline <=> (S)-1-Pyrroline-5-carboxylate. L-Proline + Quinone <=> (S)-1-Pyrroline-5-carboxylate + Hydroquinone (R01253, EC 1.5.5.2). Catalysed by RHH-type transcriptional regulator, proline utilization regulon repressor / proline dehydrogenase / delta 1-pyrroline-5-carboxylate dehydrogenase: putA (N2605_03490).
- ATP + Glycerol <=> ADP + sn-Glycerol 3-phosphate (R00847, EC 2.7.1.30). Catalysed by glycerol kinase: glpK (N2605_30030).
- Phosphatidylethanolamine <=> Phosphatidyl-N-methylethanolamine. S-Adenosyl-L-methionine + Phosphatidylethanolamine <=> S-Adenosyl-L-homocysteine + Phosphatidyl-N-methylethanolamine (R02056, EC 2.1.1.17). Catalysed by phosphatidylethanolamine/phosphatidyl-N-methylethanolamine N-methyltransferase: N2605_08135.
- Phosphatidyl-N-methylethanolamine <=> Phosphatidyl-N-dimethylethanolamine. S-Adenosyl-L-methionine + Phosphatidyl-N-methylethanolamine <=> S-Adenosyl-L-homocysteine + Phosphatidyl-N-dimethylethanolamine (R03424, EC 2.1.1.71). Catalysed by phosphatidylethanolamine/phosphatidyl-N-methylethanolamine N-methyltransferase: N2605_08135.
- Phosphatidyl-N-dimethylethanolamine <=> Phosphatidylcholine. S-Adenosyl-L-methionine + Phosphatidyl-N-dimethylethanolamine <=> S-Adenosyl-L-homocysteine + Phosphatidylcholine (R01320, EC 2.1.1.71). Catalysed by phosphatidylethanolamine/phosphatidyl-N-methylethanolamine N-methyltransferase: N2605_08135.
- N-Acetyl-L-glutamate 5-semialdehyde <=> N-Acetyl-L-glutamate 5-phosphate. N-Acetyl-L-glutamate 5-semialdehyde + Orthophosphate + NADP+ <=> N-Acetyl-L-glutamate 5-phosphate + NADPH + H+ (R03443, EC 1.2.1.38). Catalysed by N-acetyl-gamma-glutamyl-phosphate reductase: argC (N2605_15830).
- L-Ornithine <=> Putrescine. L-Ornithine <=> Putrescine + CO2 (R00670, EC 4.1.1.17). Catalysed by ornithine decarboxylase: N2605_11655.
- D-Glyceraldehyde 3-phosphate <=> Glycerone phosphate (R01015, EC 5.3.1.1). Catalysed by triosephosphate isomerase (TIM): tpiA (N2605_18215).
- D-Glyceraldehyde 3-phosphate <=> 3-Phospho-D-glyceroyl phosphate. D-Glyceraldehyde 3-phosphate + Orthophosphate + NAD+ <=> 3-Phospho-D-glyceroyl phosphate + NADH + H+ (R01061, EC 1.2.1.12). Catalysed by glyceraldehyde 3-phosphate dehydrogenase (phosphorylating): gap (N2605_29480).
- D-Ribose 5-phosphate <=> D-Ribulose 5-phosphate (R01056, EC 5.3.1.6). Catalysed by ribose 5-phosphate isomerase A: rpiA (N2605_13195).
- 2-Oxoadipate <=> Glutaryl-CoA. 2-Oxoadipate + CoA + NAD+ <=> Glutaryl-CoA + CO2 + NADH + H+ (R01933, EC 1.2.1.-). Catalysed by dihydrolipoyl dehydrogenase: lpdA; 2-oxoglutarate dehydrogenase E2 component (dihydrolipoamide succinyltransferase): odhB.
- Urea-1-carboxylate <=> CO2. Urea-1-carboxylate + H2O <=> 2 CO2 + 2 Ammonia (R00005, EC 3.5.1.54). Catalysed by allophanate hydrolase: atzF (N2605_32810).
- L-Arginine <=> L-Citrulline. L-Arginine + H2O <=> L-Citrulline + Ammonia (R00552, EC 3.5.3.6). Catalysed by arginine deiminase: arcA (N2605_04435).
- Isocitrate <=> Oxalosuccinate. Isocitrate + NADP+ <=> Oxalosuccinate + NADPH + H+ (R01899, EC 1.1.1.42). Catalysed by isocitrate dehydrogenase: N2605_22470.
- Oxalosuccinate <=> 2-Oxoglutarate. Oxalosuccinate <=> 2-Oxoglutarate + CO2 (R00268, EC 1.1.1.42). Catalysed by isocitrate dehydrogenase: N2605_22470.
- (S)-Malate <=> Fumarate. (S)-Malate <=> Fumarate + H2O (R01082, EC 4.2.1.2). Catalysed by fumarate hydratase, class II: fumC (N2605_06170).
- D-Glucose 1-phosphate <=> alpha-D-Glucose 6-phosphate (R00959, EC 5.4.2.2). Catalysed by phosphoglucomutase: pgm (N2605_05110).
- beta-D-Glucose 6-phosphate <=> D-Glucono-1,5-lactone 6-phosphate. beta-D-Glucose 6-phosphate + NADP+ <=> D-Glucono-1,5-lactone 6-phosphate + NADPH + H+ (R02736, EC 1.1.1.363, 1.1.1.49). Catalysed by glucose-6-phosphate 1-dehydrogenase: zwf (N2605_07540).
- 6-Phospho-D-gluconate <=> D-Ribulose 5-phosphate. 6-Phospho-D-gluconate + NADP+ <=> D-Ribulose 5-phosphate + CO2 + NADPH + H+ (R01528, EC 1.1.1.44). Catalysed by 6-phosphogluconate dehydrogenase: gnd (N2605_07545).
- 6-Phospho-D-gluconate <=> D-Ribulose 5-phosphate. 6-Phospho-D-gluconate + NAD+ <=> D-Ribulose 5-phosphate + CO2 + NADH + H+ (R10221, EC 1.1.1.343). Catalysed by 6-phosphogluconate dehydrogenase: gnd.
- beta-D-Glucose 6-phosphate <=> D-Glucono-1,5-lactone 6-phosphate. beta-D-Glucose 6-phosphate + NAD+ <=> D-Glucono-1,5-lactone 6-phosphate + NADH + H+ (R10907, EC 1.1.1.363). Catalysed by glucose-6-phosphate 1-dehydrogenase: zwf.
- D-Glucose 1-phosphate <=> D-Glucose 6-phosphate (R08639, EC 5.4.2.2). Catalysed by phosphoglucomutase: pgm.
- D-Glucono-1,5-lactone <=> D-Gluconic acid. D-Glucono-1,5-lactone + H2O <=> D-Gluconic acid (R01519, EC 3.1.1.17). Catalysed by gluconolactonase: N2605_12725.
- Starch <=> D-Glucose 1-phosphate. Starch + Orthophosphate <=> Amylose + D-Glucose 1-phosphate (R02111, EC 2.4.1.1). Catalysed by 4-alpha-glucanotransferase: malQ (N2605_07515).
- Succinate <=> Succinyl-CoA. ATP + Succinate + CoA <=> ADP + Orthophosphate + Succinyl-CoA (R00405, EC 6.2.1.5). Catalysed by succinyl-CoA synthetase alpha subunit: sucD (N2605_35760); succinyl-CoA synthetase beta subunit: sucC (N2605_35750).
- IMP <=> 1-(5'-Phosphoribosyl)-5-formamido-4-imidazolecarboxamide. IMP + H2O <=> 1-(5'-Phosphoribosyl)-5-formamido-4-imidazolecarboxamide (R01127, EC 3.5.4.10). Catalysed by phosphoribosylaminoimidazolecarboxamide formyltransferase / IMP cyclohydrolase: purH (N2605_34415).
- Xanthosine 5'-phosphate <=> Xanthosine. Xanthosine 5'-phosphate + H2O <=> Xanthosine + Orthophosphate (R02719, EC 3.1.3.5). Catalysed by 5'/3'-nucleotidase: surE (N2605_17930).
- Sulfate <=> Adenylyl sulfate. ATP + Sulfate <=> Diphosphate + Adenylyl sulfate (R00529, EC 2.7.7.4). Catalysed by bifunctional enzyme CysN/CysC: cysC (N2605_29710).
- 5-Phosphoribosylamine <=> 5-Phospho-alpha-D-ribose 1-diphosphate. 5-Phosphoribosylamine + Diphosphate + L-Glutamate <=> L-Glutamine + 5-Phospho-alpha-D-ribose 1-diphosphate + H2O (R01072, EC 2.4.2.14). Catalysed by amidophosphoribosyltransferase: purF (N2605_14405).
- N-Acetylornithine <=> N-Acetyl-L-glutamate 5-semialdehyde. N-Acetylornithine + 2-Oxoglutarate <=> N-Acetyl-L-glutamate 5-semialdehyde + L-Glutamate (R02283, EC 2.6.1.11). Catalysed by acetylornithine/N-succinyldiaminopimelate aminotransferase: N2605_32540.
- 5'-Phosphoribosyl-N-formylglycinamide <=> 2-(Formamido)-N1-(5'-phosphoribosyl)acetamidine. ATP + 5'-Phosphoribosyl-N-formylglycinamide + L-Glutamine + H2O <=> ADP + Orthophosphate + 2-(Formamido)-N1-(5'-phosphoribosyl)acetamidine + L-Glutamate (R04463, EC 6.3.5.3). Catalysed by phosphoribosylformylglycinamidine synthase subunit PurL: purL (N2605_22320).
- 2-(Formamido)-N1-(5'-phosphoribosyl)acetamidine <=> Aminoimidazole ribotide. ATP + 2-(Formamido)-N1-(5'-phosphoribosyl)acetamidine <=> ADP + Orthophosphate + Aminoimidazole ribotide (R04208, EC 6.3.3.1). Catalysed by phosphoribosylformylglycinamidine cyclo-ligase: purM (N2605_14765).
- 1-(5'-Phosphoribosyl)-5-amino-4-(N-succinocarboxamide)-imidazole <=> 1-(5'-Phosphoribosyl)-5-amino-4-imidazolecarboxamide. 1-(5'-Phosphoribosyl)-5-amino-4-(N-succinocarboxamide)-imidazole <=> Fumarate + 1-(5'-Phosphoribosyl)-5-amino-4-imidazolecarboxamide (R04559, EC 4.3.2.2). Catalysed by adenylosuccinate lyase: purB (N2605_22210).
- 1-(5'-Phosphoribosyl)-5-amino-4-imidazolecarboxamide <=> 1-(5'-Phosphoribosyl)-5-formamido-4-imidazolecarboxamide. 10-Formyltetrahydrofolate + 1-(5'-Phosphoribosyl)-5-amino-4-imidazolecarboxamide <=> Tetrahydrofolate + 1-(5'-Phosphoribosyl)-5-formamido-4-imidazolecarboxamide (R04560, EC 2.1.2.3). Catalysed by phosphoribosylaminoimidazolecarboxamide formyltransferase / IMP cyclohydrolase: purH.
- 2-Octaprenyl-3-methyl-5-hydroxy-6-methoxy-1,4-benzoquinone <=> Ubiquinone-8. 2-Octaprenyl-3-methyl-5-hydroxy-6-methoxy-1,4-benzoquinone + S-Adenosyl-L-methionine <=> Ubiquinone-8 + S-Adenosyl-L-homocysteine (R05614, EC 2.1.1.64). Catalysed by 2-polyprenyl-6-hydroxyphenyl methylase / 3-demethylubiquinone-9 3-methyltransferase: ubiG.
- Enzyme N6-(dihydrolipoyl)lysine + NAD+ <=> Enzyme N6-(lipoyl)lysine + NADH + H+ (R07618, EC 1.8.1.4). Catalysed by dihydrolipoyl dehydrogenase: lpdA.

Other genes on the map:
- ppdK (N2605_05895): pyruvate, orthophosphate dikinase [K01006; EC 2.7.9.1]

Modules complete in this genome:
- Histidine biosynthesis, PRPP => histidine (M00026)
- Trehalose biosynthesis, D-glucose-1P => trehalose (M00565)
